Path2Models BMID000000141110: Drug metabolism - other enzymes
Organism: Laribacter hongkongensis (strain HLHK9)
1 reaction and 1 gene.
The model assigns no subsystems; reactions are grouped by the KEGG pathway of their KEGG reaction, so a group may be only a fragment of its pathway. Arrows are two-way because the pipeline did not curate directions.

reaction | equation | compartment | EC | gene rule | PMID
S-Adenosyl-L-methionine:thiopurine S-methyltransferase | H(+) + 6-methylthiopurine + S-adenosyl-L-homocysteine ⇌ purine-6-thiol + S-adenosyl-L-methionine | intracellular | 2.1.1.67 | MetaCyc_GHO5_1034_MONOMER | -